# De Novo Triacylglycerol Biosynthesis TG(14:0/14:0/20:3(8Z,11Z,14Z)) (SMP0032410, PW033309)

Organism: Homo sapiens
Category: Metabolic

## Description
A triglyceride (TG, triacylglycerol, TAG, or triacylglyceride) is an ester derived from glycerol and three fatty acids. Triglycerides are the main constituents of body fat in humans and other animals, as well as vegetable fat. They are also present in the blood to enable the bidirectional transference of adipose fat and blood glucose from the liver, and are a major component of human skin oils. (Wikipedia) De novo biosynthesis of triglycerides is also known as the phosphatidic acid pathway, and it is mainly associated with the liver and adipose tissue. All membrane-localized enzymes are coloured dark green in the image. First, dihydroxyacetone phosphate (or glycerone phosphate) from glycolysis is used by the cytosolic enzyme glycerol-3-phosphate dehydrogenase [NAD(+)] to synthesize sn-glycerol 3-phosphate. Second, the mitochondrial outer membrane enzyme glycerol-3-phosphate acyltransferase esterifies an acyl-group to the sn-1 position of sn-glycerol 3-phosphate to form 1-acyl-sn-glycerol 3-phosphate (lysophosphatidic acid or LPA). The next three steps are localized to the endoplasmic reticulum membrane. The enzyme 1-acyl-sn-glycerol-3-phosphate acyltransferase converts LPA into phosphatidic acid (1,2-diacyl-sn-glycerol 3-phosphate) by esterifying an acyl-group to the sn-2 position of the glycerol backbone. Next, magnesium-dependent phosphatidate phosphatase catalyzes the conversion of phosphatidic acid into diacylglycerol. Last, the enzyme diacylglycerol O-acyltransferase synthesizes triacylglycerol from diacylglycerol and a fatty acyl-CoA.

## Proteins
Glycerol-3-phosphate acyltransferase 1, mitochondrial (GPAM, Q9HCL2); Glycerol-3-phosphate dehydrogenase [NAD(+)], cytoplasmic (GPD1, P21695); 1-acyl-sn-glycerol-3-phosphate acyltransferase alpha (AGPAT1, Q99943); Diacylglycerol O-acyltransferase 1 (DGAT1, O75907); Phosphatidate phosphatase LPIN1 (LPIN1, Q14693)

## Metabolites
Coenzyme A; DG(14:0/14:0/0:0); Dihomo-gamma-Linolenoyl-CoA; Dihydroxyacetone phosphate; Glycerol 3-phosphate; Hydrogen Ion; LPA(14:0/0:0); NAD; NADH; PA(14:0/14:0); Phosphate; TG(14:0/14:0/20:3(8Z,11Z,14Z)); Tetradecanoyl-CoA; Water

## Steps
1. NADH + Dihydroxyacetone phosphate + Hydrogen Ion => NAD + Glycerol 3-phosphate; enzyme: Glycerol-3-phosphate dehydrogenase [NAD(+)], cytoplasmic (GPD1)
2. Tetradecanoyl-CoA + Glycerol 3-phosphate => Coenzyme A + LPA(14:0/0:0); enzyme: Glycerol-3-phosphate acyltransferase 1, mitochondrial (GPAM)
3. LPA(14:0/0:0) + Tetradecanoyl-CoA => Coenzyme A + PA(14:0/14:0); enzyme: 1-acyl-sn-glycerol-3-phosphate acyltransferase alpha (AGPAT1)
4. PA(14:0/14:0) + Water => DG(14:0/14:0/0:0) + Phosphate; enzyme: Phosphatidate phosphatase LPIN1 (LPIN1)
5. DG(14:0/14:0/0:0) + Dihomo-gamma-Linolenoyl-CoA => Coenzyme A + TG(14:0/14:0/20:3(8Z,11Z,14Z)); enzyme: Diacylglycerol O-acyltransferase 1 (DGAT1)

## Linked pathways
Glycolysis via Dihydroxyacetone phosphate

## References
PMID 18238778, PMID 21873652, PMID 16214399, PMID 8944226, PMID 24549054, PMID 7772607, PMID 14702039, PMID 17974005